Model Exported from COBRA Toolbox (emilpaulitz/PCM): Glycerolipid metabolism (part 1 of 2)
Organism: Arabidopsis thaliana
187 reactions and 13 genes.
The model file names no subsystems; reactions are grouped by the subsystem or pathway that their identifiers have in BiGG, VMH, KEGG or MetaCyc, so a group may be only a fragment of its pathway.

1. digalactosyldiacylglycerol synthase
   UDP-alpha-D-galactose [chloroplast] + [GL0501] MGDG(18:2(9Z,12Z)/16:2(7Z,10Z)), prokaryotic [chloroplastMembrane] + 8.13291 prot_Q9S7D1 [chloroplast] -> H+ [chloroplast] + Uridine diphosphate [chloroplast] + [GL0501] DGDG(18:2(9Z,12Z)/16:2(7Z,10Z)), prokaryotic [chloroplastMembrane]
   Genes: DGD1
   KEGG R04469

2. digalactosyldiacylglycerol synthase
   UDP-alpha-D-galactose [chloroplast] + [GL0501] MGDG(18:2(9Z,12Z)/16:2(7Z,10Z)), prokaryotic [chloroplastMembrane] + 20.2463 prot_Q8W1S1 [chloroplast] -> H+ [chloroplast] + Uridine diphosphate [chloroplast] + [GL0501] DGDG(18:2(9Z,12Z)/16:2(7Z,10Z)), prokaryotic [chloroplastMembrane]
   Genes: DGD2
   KEGG R04469

3. digalactosyldiacylglycerol synthase
   UDP-alpha-D-galactose [chloroplast] + 8.13291 prot_Q9S7D1 [chloroplast] + [GL0501] MGDG(18:2(9Z,12Z)/16:3(7Z,10Z,13Z)), prokaryotic [chloroplastMembrane] -> H+ [chloroplast] + Uridine diphosphate [chloroplast] + [GL0501] DGDG(18:2(9Z,12Z)/16:3(7Z,10Z,13Z)), prokaryotic [chloroplastMembrane]
   Genes: DGD1
   KEGG R04469

4. digalactosyldiacylglycerol synthase
   UDP-alpha-D-galactose [chloroplast] + 20.2463 prot_Q8W1S1 [chloroplast] + [GL0501] MGDG(18:2(9Z,12Z)/16:3(7Z,10Z,13Z)), prokaryotic [chloroplastMembrane] -> H+ [chloroplast] + Uridine diphosphate [chloroplast] + [GL0501] DGDG(18:2(9Z,12Z)/16:3(7Z,10Z,13Z)), prokaryotic [chloroplastMembrane]
   Genes: DGD2
   KEGG R04469

5. digalactosyldiacylglycerol synthase
   UDP-alpha-D-galactose [chloroplast] + 8.13291 prot_Q9S7D1 [chloroplast] + [GL0501] MGDG(18:3(9Z,12Z,15Z)/16:3(7Z,10Z,13Z)), prokaryotic [chloroplastMembrane] -> H+ [chloroplast] + Uridine diphosphate [chloroplast] + [GL0501] DGDG(18:3(9Z,12Z,15Z)/16:3(7Z,10Z,13Z)), prokaryotic [chloroplastMembrane]
   Genes: DGD1
   KEGG R04469

6. digalactosyldiacylglycerol synthase
   UDP-alpha-D-galactose [chloroplast] + 20.2463 prot_Q8W1S1 [chloroplast] + [GL0501] MGDG(18:3(9Z,12Z,15Z)/16:3(7Z,10Z,13Z)), prokaryotic [chloroplastMembrane] -> H+ [chloroplast] + Uridine diphosphate [chloroplast] + [GL0501] DGDG(18:3(9Z,12Z,15Z)/16:3(7Z,10Z,13Z)), prokaryotic [chloroplastMembrane]
   Genes: DGD2
   KEGG R04469

7. digalactosyldiacylglycerol synthase
   UDP-alpha-D-galactose [chloroplast] + 8.13291 prot_Q9S7D1 [chloroplast] + [GL0501] MGDG(16:0/16:1(7Z)) [chloroplastMembrane] -> H+ [chloroplast] + Uridine diphosphate [chloroplast] + [GL0501] DGDG(16:0_16:1(7Z)) [chloroplastMembrane]
   Genes: DGD1
   KEGG R04469

8. digalactosyldiacylglycerol synthase
   UDP-alpha-D-galactose [chloroplast] + 20.2463 prot_Q8W1S1 [chloroplast] + [GL0501] MGDG(16:0/16:1(7Z)) [chloroplastMembrane] -> H+ [chloroplast] + Uridine diphosphate [chloroplast] + [GL0501] DGDG(16:0_16:1(7Z)) [chloroplastMembrane]
   Genes: DGD2
   KEGG R04469

9. digalactosyldiacylglycerol synthase
   UDP-alpha-D-galactose [chloroplast] + 8.13291 prot_Q9S7D1 [chloroplast] + [GL0501] MGDG(16:1(7Z)/16:1(7Z)) [chloroplastMembrane] -> H+ [chloroplast] + Uridine diphosphate [chloroplast] + [GL0501] DGDG(16:1(7Z)/16:1(7Z)) [chloroplastMembrane]
   Genes: DGD1
   KEGG R04469

10. digalactosyldiacylglycerol synthase
   UDP-alpha-D-galactose [chloroplast] + 20.2463 prot_Q8W1S1 [chloroplast] + [GL0501] MGDG(16:1(7Z)/16:1(7Z)) [chloroplastMembrane] -> H+ [chloroplast] + Uridine diphosphate [chloroplast] + [GL0501] DGDG(16:1(7Z)/16:1(7Z)) [chloroplastMembrane]
   Genes: DGD2
   KEGG R04469

11. digalactosyldiacylglycerol synthase
   UDP-alpha-D-galactose [chloroplast] + 8.13291 prot_Q9S7D1 [chloroplast] + [GL0501] MGDG(16:1(7Z)/16:2(7Z,10Z)) [chloroplastMembrane] -> H+ [chloroplast] + Uridine diphosphate [chloroplast] + [GL0501] DGDG(16:1(7Z)_16:2(7Z,10Z)) [chloroplastMembrane]
   Genes: DGD1
   KEGG R04469

12. digalactosyldiacylglycerol synthase
   UDP-alpha-D-galactose [chloroplast] + 20.2463 prot_Q8W1S1 [chloroplast] + [GL0501] MGDG(16:1(7Z)/16:2(7Z,10Z)) [chloroplastMembrane] -> H+ [chloroplast] + Uridine diphosphate [chloroplast] + [GL0501] DGDG(16:1(7Z)_16:2(7Z,10Z)) [chloroplastMembrane]
   Genes: DGD2
   KEGG R04469

13. digalactosyldiacylglycerol synthase
   UDP-alpha-D-galactose [chloroplast] + 8.13291 prot_Q9S7D1 [chloroplast] + [GL0501] MGDG(16:2(7Z,10Z)/16:2(7Z,10Z)) [chloroplastMembrane] -> H+ [chloroplast] + Uridine diphosphate [chloroplast] + [GL0501] DGDG(16:2(7Z,10Z)/16:2(7Z,10Z)) [chloroplastMembrane]
   Genes: DGD1
   KEGG R04469

14. digalactosyldiacylglycerol synthase
   UDP-alpha-D-galactose [chloroplast] + 20.2463 prot_Q8W1S1 [chloroplast] + [GL0501] MGDG(16:2(7Z,10Z)/16:2(7Z,10Z)) [chloroplastMembrane] -> H+ [chloroplast] + Uridine diphosphate [chloroplast] + [GL0501] DGDG(16:2(7Z,10Z)/16:2(7Z,10Z)) [chloroplastMembrane]
   Genes: DGD2
   KEGG R04469

15. digalactosyldiacylglycerol synthase
   UDP-alpha-D-galactose [chloroplast] + 8.13291 prot_Q9S7D1 [chloroplast] + [GL0501] MGDG(16:2(7Z,10Z)/16:3(7Z,10Z,13Z)) [chloroplastMembrane] -> H+ [chloroplast] + Uridine diphosphate [chloroplast] + [GL0501] DGDG(16:2(7Z,10Z)/16:3(7Z,10Z,13Z)) [chloroplastMembrane]
   Genes: DGD1
   KEGG R04469

16. digalactosyldiacylglycerol synthase
   UDP-alpha-D-galactose [chloroplast] + 20.2463 prot_Q8W1S1 [chloroplast] + [GL0501] MGDG(16:2(7Z,10Z)/16:3(7Z,10Z,13Z)) [chloroplastMembrane] -> H+ [chloroplast] + Uridine diphosphate [chloroplast] + [GL0501] DGDG(16:2(7Z,10Z)/16:3(7Z,10Z,13Z)) [chloroplastMembrane]
   Genes: DGD2
   KEGG R04469

17. digalactosyldiacylglycerol synthase
   UDP-alpha-D-galactose [chloroplast] + 8.13291 prot_Q9S7D1 [chloroplast] + [GL0501] MGDG(18:1(9Z)/16:1(7Z)), prokaryotic [chloroplastMembrane] -> H+ [chloroplast] + Uridine diphosphate [chloroplast] + [GL0501] DGDG(18:1(9Z)/16:1(7Z)), prokaryotic [chloroplastMembrane]
   Genes: DGD1
   KEGG R04469

18. digalactosyldiacylglycerol synthase
   UDP-alpha-D-galactose [chloroplast] + 20.2463 prot_Q8W1S1 [chloroplast] + [GL0501] MGDG(18:1(9Z)/16:1(7Z)), prokaryotic [chloroplastMembrane] -> H+ [chloroplast] + Uridine diphosphate [chloroplast] + [GL0501] DGDG(18:1(9Z)/16:1(7Z)), prokaryotic [chloroplastMembrane]
   Genes: DGD2
   KEGG R04469

19. digalactosyldiacylglycerol synthase
   UDP-alpha-D-galactose [chloroplast] + 8.13291 prot_Q9S7D1 [chloroplast] + [GL0501] MGDG(18:2(9Z,12Z)/16:1(7Z)), prokaryotic [chloroplastMembrane] -> H+ [chloroplast] + Uridine diphosphate [chloroplast] + [GL0501] DGDG(18:2(9Z,12Z)/16:1(7Z)), prokaryotic [chloroplastMembrane]
   Genes: DGD1
   KEGG R04469

20. digalactosyldiacylglycerol synthase
   UDP-alpha-D-galactose [chloroplast] + 20.2463 prot_Q8W1S1 [chloroplast] + [GL0501] MGDG(18:2(9Z,12Z)/16:1(7Z)), prokaryotic [chloroplastMembrane] -> H+ [chloroplast] + Uridine diphosphate [chloroplast] + [GL0501] DGDG(18:2(9Z,12Z)/16:1(7Z)), prokaryotic [chloroplastMembrane]
   Genes: DGD2
   KEGG R04469

21. galactolipase
   2 H2O [chloroplast] + [GL0501] MGDG(16:1(7Z)/16:1(7Z)) [chloroplastMembrane] + 2.10049 prot_Q9MA46 [chloroplast] -> 2 H+ [chloroplast] + 2 [FA0101] FA 16:1(7Z) [chloroplastMembrane] + 3-beta-D-Galactosyl-sn-glycerol [chloroplast]
   Genes: DGL
   KEGG R04471

22. galactolipase
   2 H2O [chloroplast] + 2.10049 prot_Q9MA46 [chloroplast] + [GL0501] MGDG(18:3(9Z,12Z,15Z)/16:2(7Z,10Z)), prokaryotic [chloroplastMembrane] -> 2 H+ [chloroplast] + 3-beta-D-Galactosyl-sn-glycerol [chloroplast] + [FA0101] FA 16:2(7Z,10Z) [chloroplastMembrane] + [FA0101] FA 18:3(9Z,12Z,15Z) [chloroplastMembrane]
   Genes: DGL
   KEGG R04471

23. galactolipase
   2 H2O [chloroplast] + [GL0501] MGDG(18:3(9Z,12Z,15Z)/16:3(7Z,10Z,13Z)), prokaryotic [chloroplastMembrane] + 2.10049 prot_Q9MA46 [chloroplast] -> 2 H+ [chloroplast] + 3-beta-D-Galactosyl-sn-glycerol [chloroplast] + [FA0101] FA 18:3(9Z,12Z,15Z) [chloroplastMembrane] + [FA0101] FA 16:3(7Z,10Z,13Z) [chloroplastMembrane]
   Genes: DGL
   KEGG R04471

24. galactolipase
   2 H2O [chloroplast] + 2.10049 prot_Q9MA46 [chloroplast] + [GL0501] MGDG(18:2(9Z,12Z)_18:3(9Z,12Z,15Z)) [chloroplastMembrane] -> 2 H+ [chloroplast] + 3-beta-D-Galactosyl-sn-glycerol [chloroplast] + [FA0101] FA 18:3(9Z,12Z,15Z) [chloroplastMembrane] + [FA0101] FA 18:2(9Z,12Z) [chloroplastMembrane]
   Genes: DGL
   KEGG R04471

25. galactolipase
   2 H2O [chloroplast] + 2.10049 prot_Q9MA46 [chloroplast] + [GL0501] MGDG(18:3(9Z,12Z,15Z)/18:3(9Z,12Z,15Z)) [chloroplastMembrane] -> 2 H+ [chloroplast] + 3-beta-D-Galactosyl-sn-glycerol [chloroplast] + 2 [FA0101] FA 18:3(9Z,12Z,15Z) [chloroplastMembrane]
   Genes: DGL
   KEGG R04471

26. galactolipase
   2 H2O [chloroplast] + [GL0501] MGDG(16:1(7Z)/16:2(7Z,10Z)) [chloroplastMembrane] + 2.10049 prot_Q9MA46 [chloroplast] -> 2 H+ [chloroplast] + [FA0101] FA 16:1(7Z) [chloroplastMembrane] + 3-beta-D-Galactosyl-sn-glycerol [chloroplast] + [FA0101] FA 16:2(7Z,10Z) [chloroplastMembrane]
   Genes: DGL
   KEGG R04471

27. galactolipase
   2 H2O [chloroplast] + [GL0501] MGDG(16:2(7Z,10Z)/16:2(7Z,10Z)) [chloroplastMembrane] + 2.10049 prot_Q9MA46 [chloroplast] -> 2 H+ [chloroplast] + 3-beta-D-Galactosyl-sn-glycerol [chloroplast] + 2 [FA0101] FA 16:2(7Z,10Z) [chloroplastMembrane]
   Genes: DGL
   KEGG R04471

28. galactolipase
   2 H2O [chloroplast] + [GL0501] MGDG(16:2(7Z,10Z)/16:3(7Z,10Z,13Z)) [chloroplastMembrane] + 2.10049 prot_Q9MA46 [chloroplast] -> 2 H+ [chloroplast] + 3-beta-D-Galactosyl-sn-glycerol [chloroplast] + [FA0101] FA 16:2(7Z,10Z) [chloroplastMembrane] + [FA0101] FA 16:3(7Z,10Z,13Z) [chloroplastMembrane]
   Genes: DGL
   KEGG R04471

29. galactolipase
   2 H2O [chloroplast] + [GL0501] MGDG(18:1(9Z)/16:1(7Z)), prokaryotic [chloroplastMembrane] + 2.10049 prot_Q9MA46 [chloroplast] -> 2 H+ [chloroplast] + [FA0101] FA 16:1(7Z) [chloroplastMembrane] + 3-beta-D-Galactosyl-sn-glycerol [chloroplast] + [FA0101] FA 18:1(9Z) [chloroplast]
   Genes: DGL
   KEGG R04471

30. galactolipase
   2 H2O [chloroplast] + [GL0501] MGDG(18:2(9Z,12Z)/16:1(7Z)), prokaryotic [chloroplastMembrane] + 2.10049 prot_Q9MA46 [chloroplast] -> 2 H+ [chloroplast] + [FA0101] FA 16:1(7Z) [chloroplastMembrane] + 3-beta-D-Galactosyl-sn-glycerol [chloroplast] + [FA0101] FA 18:2(9Z,12Z) [chloroplastMembrane]
   Genes: DGL
   KEGG R04471

31. galactolipase
   2 H2O [chloroplast] + 2.10049 prot_Q9MA46 [chloroplast] + [GL0501] MGDG(18:1(9Z)/16:2(7Z,10Z)), prokaryotic [chloroplastMembrane] -> 2 H+ [chloroplast] + 3-beta-D-Galactosyl-sn-glycerol [chloroplast] + [FA0101] FA 16:2(7Z,10Z) [chloroplastMembrane] + [FA0101] FA 18:1(9Z) [chloroplast]
   Genes: DGL
   KEGG R04471

32. galactolipase
   2 H2O [chloroplast] + [GL0501] MGDG(18:2(9Z,12Z)/16:2(7Z,10Z)), prokaryotic [chloroplastMembrane] + 2.10049 prot_Q9MA46 [chloroplast] -> 2 H+ [chloroplast] + 3-beta-D-Galactosyl-sn-glycerol [chloroplast] + [FA0101] FA 16:2(7Z,10Z) [chloroplastMembrane] + [FA0101] FA 18:2(9Z,12Z) [chloroplastMembrane]
   Genes: DGL
   KEGG R04471

33. galactolipase
   2 H2O [chloroplast] + [GL0501] MGDG(18:2(9Z,12Z)/16:3(7Z,10Z,13Z)), prokaryotic [chloroplastMembrane] + 2.10049 prot_Q9MA46 [chloroplast] -> 2 H+ [chloroplast] + 3-beta-D-Galactosyl-sn-glycerol [chloroplast] + [FA0101] FA 16:3(7Z,10Z,13Z) [chloroplastMembrane] + [FA0101] FA 18:2(9Z,12Z) [chloroplastMembrane]
   Genes: DGL
   KEGG R04471

34. phosphatic acid phosphatase
   H2O [chloroplast] + [GP1001] PA(16:0/16:0) [chloroplastMembrane] + 0.0256607 prot_Q9XI60 [chloroplast] -> Orthophosphate [chloroplast] + [GL0201] DG(16:0/16:0) [chloroplastMembrane]
   Genes: LPP2
   KEGG R02239

35. monogalactosyldiacylglycerol synthase
   UDP-alpha-D-galactose [chloroplast] + [GL0201] DG(16:0/16:0) [chloroplastMembrane] + 4.13855 prot_Q9SI93 [chloroplast] -> H+ [chloroplast] + Uridine diphosphate [chloroplast] + [GL0501] MGDG(16:0/16:0) [chloroplastMembrane]
   Genes: MGDC
   KEGG R02691

36. digalactosyldiacylglycerol synthase
   UDP-alpha-D-galactose [chloroplast] + 8.13291 prot_Q9S7D1 [chloroplast] + [GL0501] MGDG(16:0/16:0) [chloroplastMembrane] -> H+ [chloroplast] + Uridine diphosphate [chloroplast] + [GL0501] DGDG(16:0/16:0) [chloroplastMembrane]
   Genes: DGD1
   KEGG R04469

37. digalactosyldiacylglycerol synthase
   UDP-alpha-D-galactose [chloroplast] + 20.2463 prot_Q8W1S1 [chloroplast] + [GL0501] MGDG(16:0/16:0) [chloroplastMembrane] -> H+ [chloroplast] + Uridine diphosphate [chloroplast] + [GL0501] DGDG(16:0/16:0) [chloroplastMembrane]
   Genes: DGD2
   KEGG R04469

38. galactolipid galactosyltransferase
   [GL0501] MGDG(16:0/16:0) [chloroplastMembrane] + [GL0501] MGDG(18:2(9Z,12Z)_18:3(9Z,12Z,15Z)) [chloroplastMembrane] + 0.033898 prot_Q93Y07 [chloroplast] -> [GL0501] DGDG(18:2(9Z,12Z)_18:3(9Z,12Z,15Z)) [chloroplastMembrane] + [GL0201] DG(16:0/16:0) [chloroplastMembrane]
   Genes: SFR2
   KEGG R04472

39. monogalactosyldiacylglycerol synthase
   UDP-alpha-D-galactose [chloroplast] + [GL0201] DG(16:0/16:0) [chloroplastMembrane] + 4.57185 prot_O81770 [chloroplast] -> H+ [chloroplast] + Uridine diphosphate [chloroplast] + [GL0501] MGDG(16:0/16:0) [chloroplastMembrane]
   Genes: MGD1
   KEGG R02691

40. galactolipid galactosyltransferase
   [GL0501] MGDG(16:0/16:0) [chloroplastMembrane] + [GL0501] MGDG(18:3(9Z,12Z,15Z)/18:3(9Z,12Z,15Z)) [chloroplastMembrane] + 0.033898 prot_Q93Y07 [chloroplast] -> [GL0501] DGDG(18:3(9Z,12Z,15Z)/18:3(9Z,12Z,15Z)) [chloroplastMembrane] + [GL0201] DG(16:0/16:0) [chloroplastMembrane]
   Genes: SFR2
   KEGG R04472

41. monogalactosyldiacylglycerol synthase
   UDP-alpha-D-galactose [chloroplast] + [GL0201] DG(16:0/16:0) [chloroplastMembrane] + 4.11801 prot_O82730 [chloroplast] -> H+ [chloroplast] + Uridine diphosphate [chloroplast] + [GL0501] MGDG(16:0/16:0) [chloroplastMembrane]
   Genes: MGD2
   KEGG R02691

42. galactolipid galactosyltransferase
   [GL0501] MGDG(16:0/16:0) [chloroplastMembrane] + [GL0501] MGDG(18:3(9Z,12Z,15Z)/16:2(7Z,10Z)), prokaryotic [chloroplastMembrane] + 0.033898 prot_Q93Y07 [chloroplast] -> [GL0501] DGDG(18:3(9Z,12Z,15Z)/16:2(7Z,10Z)), prokaryotic [chloroplastMembrane] + [GL0201] DG(16:0/16:0) [chloroplastMembrane]
   Genes: SFR2
   KEGG R04472

43. galactolipid galactosyltransferase
   [GL0501] MGDG(18:3(9Z,12Z,15Z)/16:3(7Z,10Z,13Z)), prokaryotic [chloroplastMembrane] + [GL0501] MGDG(16:0/16:0) [chloroplastMembrane] + 0.033898 prot_Q93Y07 [chloroplast] -> [GL0501] DGDG(18:3(9Z,12Z,15Z)/16:3(7Z,10Z,13Z)), prokaryotic [chloroplastMembrane] + [GL0201] DG(16:0/16:0) [chloroplastMembrane]
   Genes: SFR2
   KEGG R04472

44. phosphatic acid phosphatase
   H2O [chloroplast] + [GP1001] PA(16:0/16:0) [chloroplastMembrane] + 0.0287845 prot_Q9ZU49 [chloroplast] -> Orthophosphate [chloroplast] + [GL0201] DG(16:0/16:0) [chloroplastMembrane]
   Genes: PAP1
   KEGG R02239

45. phosphatic acid phosphatase
   H2O [chloroplast] + [GP1001] PA(16:0/16:0) [chloroplastMembrane] + 0.0240074 prot_F4J220 [chloroplast] -> Orthophosphate [chloroplast] + [GL0201] DG(16:0/16:0) [chloroplastMembrane]
   Genes: LPPepsilon1
   KEGG R02239

46. phosphatic acid phosphatase
   H2O [chloroplast] + [GP1001] PA(16:0/16:0) [chloroplastMembrane] + 0.0202087 prot_Q6NLA5 [chloroplast] -> Orthophosphate [chloroplast] + [GL0201] DG(16:0/16:0) [chloroplastMembrane]
   Genes: LPPgamma
   KEGG R02239

47. phosphatic acid phosphatase
   H2O [chloroplast] + [GP1001] PA(16:0/16:0) [chloroplastMembrane] + 0.0247411 prot_Q6NQL6 [chloroplast] -> Orthophosphate [chloroplast] + [GL0201] DG(16:0/16:0) [chloroplastMembrane]
   Genes: LPPepsilon2
   KEGG R02239

48. phosphatic acid phosphatase
   H2O [chloroplast] + [GP1001] PA(18:1(9Z)/16:0), prokaryotic [chloroplastMembrane] + 0.0256607 prot_Q9XI60 [chloroplast] -> Orthophosphate [chloroplast] + [GL0201] DG(18:1(9Z)/16:0), prokaryotic [chloroplastMembrane]
   Genes: LPP2
   KEGG R02239

49. monogalactosyldiacylglycerol synthase
   UDP-alpha-D-galactose [chloroplast] + 4.13855 prot_Q9SI93 [chloroplast] + [GL0201] DG(18:1(9Z)/16:0), prokaryotic [chloroplastMembrane] -> H+ [chloroplast] + Uridine diphosphate [chloroplast] + [GL0501] MGDG(18:1(9Z)/16:0), prokaryotic [chloroplastMembrane]
   Genes: MGDC
   KEGG R02691

50. digalactosyldiacylglycerol synthase
   UDP-alpha-D-galactose [chloroplast] + 8.13291 prot_Q9S7D1 [chloroplast] + [GL0501] MGDG(18:1(9Z)/16:0), prokaryotic [chloroplastMembrane] -> H+ [chloroplast] + Uridine diphosphate [chloroplast] + [GL0501] DGDG(18:1(9Z)/16:0), prokaryotic [chloroplastMembrane]
   Genes: DGD1
   KEGG R04469

51. digalactosyldiacylglycerol synthase
   UDP-alpha-D-galactose [chloroplast] + 20.2463 prot_Q8W1S1 [chloroplast] + [GL0501] MGDG(18:1(9Z)/16:0), prokaryotic [chloroplastMembrane] -> H+ [chloroplast] + Uridine diphosphate [chloroplast] + [GL0501] DGDG(18:1(9Z)/16:0), prokaryotic [chloroplastMembrane]
   Genes: DGD2
   KEGG R04469

52. galactolipid galactosyltransferase
   [GL0501] MGDG(18:1(9Z)/16:0), prokaryotic [chloroplastMembrane] + [GL0501] MGDG(18:2(9Z,12Z)_18:3(9Z,12Z,15Z)) [chloroplastMembrane] + 0.033898 prot_Q93Y07 [chloroplast] -> [GL0501] DGDG(18:2(9Z,12Z)_18:3(9Z,12Z,15Z)) [chloroplastMembrane] + [GL0201] DG(18:1(9Z)/16:0), prokaryotic [chloroplastMembrane]
   Genes: SFR2
   KEGG R04472

53. monogalactosyldiacylglycerol synthase
   UDP-alpha-D-galactose [chloroplast] + 4.57185 prot_O81770 [chloroplast] + [GL0201] DG(18:1(9Z)/16:0), prokaryotic [chloroplastMembrane] -> H+ [chloroplast] + Uridine diphosphate [chloroplast] + [GL0501] MGDG(18:1(9Z)/16:0), prokaryotic [chloroplastMembrane]
   Genes: MGD1
   KEGG R02691

54. galactolipid galactosyltransferase
   [GL0501] MGDG(18:1(9Z)/16:0), prokaryotic [chloroplastMembrane] + [GL0501] MGDG(18:3(9Z,12Z,15Z)/18:3(9Z,12Z,15Z)) [chloroplastMembrane] + 0.033898 prot_Q93Y07 [chloroplast] -> [GL0501] DGDG(18:3(9Z,12Z,15Z)/18:3(9Z,12Z,15Z)) [chloroplastMembrane] + [GL0201] DG(18:1(9Z)/16:0), prokaryotic [chloroplastMembrane]
   Genes: SFR2
   KEGG R04472

55. monogalactosyldiacylglycerol synthase
   UDP-alpha-D-galactose [chloroplast] + 4.11801 prot_O82730 [chloroplast] + [GL0201] DG(18:1(9Z)/16:0), prokaryotic [chloroplastMembrane] -> H+ [chloroplast] + Uridine diphosphate [chloroplast] + [GL0501] MGDG(18:1(9Z)/16:0), prokaryotic [chloroplastMembrane]
   Genes: MGD2
   KEGG R02691

56. galactolipid galactosyltransferase
   [GL0501] MGDG(18:1(9Z)/16:0), prokaryotic [chloroplastMembrane] + [GL0501] MGDG(18:3(9Z,12Z,15Z)/16:2(7Z,10Z)), prokaryotic [chloroplastMembrane] + 0.033898 prot_Q93Y07 [chloroplast] -> [GL0501] DGDG(18:3(9Z,12Z,15Z)/16:2(7Z,10Z)), prokaryotic [chloroplastMembrane] + [GL0201] DG(18:1(9Z)/16:0), prokaryotic [chloroplastMembrane]
   Genes: SFR2
   KEGG R04472

57. galactolipid galactosyltransferase
   [GL0501] MGDG(18:3(9Z,12Z,15Z)/16:3(7Z,10Z,13Z)), prokaryotic [chloroplastMembrane] + [GL0501] MGDG(18:1(9Z)/16:0), prokaryotic [chloroplastMembrane] + 0.033898 prot_Q93Y07 [chloroplast] -> [GL0501] DGDG(18:3(9Z,12Z,15Z)/16:3(7Z,10Z,13Z)), prokaryotic [chloroplastMembrane] + [GL0201] DG(18:1(9Z)/16:0), prokaryotic [chloroplastMembrane]
   Genes: SFR2
   KEGG R04472

58. phosphatic acid phosphatase
   H2O [chloroplast] + [GP1001] PA(18:1(9Z)/16:0), prokaryotic [chloroplastMembrane] + 0.0287845 prot_Q9ZU49 [chloroplast] -> Orthophosphate [chloroplast] + [GL0201] DG(18:1(9Z)/16:0), prokaryotic [chloroplastMembrane]
   Genes: PAP1
   KEGG R02239

59. phosphatic acid phosphatase
   H2O [chloroplast] + [GP1001] PA(18:1(9Z)/16:0), prokaryotic [chloroplastMembrane] + 0.0240074 prot_F4J220 [chloroplast] -> Orthophosphate [chloroplast] + [GL0201] DG(18:1(9Z)/16:0), prokaryotic [chloroplastMembrane]
   Genes: LPPepsilon1
   KEGG R02239

60. phosphatic acid phosphatase
   H2O [chloroplast] + [GP1001] PA(18:1(9Z)/16:0), prokaryotic [chloroplastMembrane] + 0.0202087 prot_Q6NLA5 [chloroplast] -> Orthophosphate [chloroplast] + [GL0201] DG(18:1(9Z)/16:0), prokaryotic [chloroplastMembrane]
   Genes: LPPgamma
   KEGG R02239

61. phosphatic acid phosphatase
   H2O [chloroplast] + [GP1001] PA(18:1(9Z)/16:0), prokaryotic [chloroplastMembrane] + 0.0247411 prot_Q6NQL6 [chloroplast] -> Orthophosphate [chloroplast] + [GL0201] DG(18:1(9Z)/16:0), prokaryotic [chloroplastMembrane]
   Genes: LPPepsilon2
   KEGG R02239

62. phosphatic acid phosphatase
   H2O [chloroplast] + 0.0256607 prot_Q9XI60 [chloroplast] + [GP1001] PA(16:0/18:2(9Z,12Z)), eukaryotic [chloroplastMembrane] -> Orthophosphate [chloroplast] + [GL0201] DG(16:0/18:2(9Z,12Z)), eukaryotic [chloroplastMembrane]
   Genes: LPP2
   KEGG R02239

63. monogalactosyldiacylglycerol synthase
   UDP-alpha-D-galactose [chloroplast] + 4.13855 prot_Q9SI93 [chloroplast] + [GL0201] DG(16:0/18:2(9Z,12Z)), eukaryotic [chloroplastMembrane] -> H+ [chloroplast] + Uridine diphosphate [chloroplast] + [GL0501] MGDG(16:0/18:2(9Z,12Z)), eukaryotic [chloroplastMembrane]
   Genes: MGDC
   KEGG R02691

64. digalactosyldiacylglycerol synthase
   UDP-alpha-D-galactose [chloroplast] + 8.13291 prot_Q9S7D1 [chloroplast] + [GL0501] MGDG(16:0/18:2(9Z,12Z)), eukaryotic [chloroplastMembrane] -> H+ [chloroplast] + Uridine diphosphate [chloroplast] + [GL0501] DGDG(16:0/18:2(9Z,12Z)), eukaryotic [chloroplastMembrane]
   Genes: DGD1
   KEGG R04469

65. digalactosyldiacylglycerol synthase
   UDP-alpha-D-galactose [chloroplast] + 20.2463 prot_Q8W1S1 [chloroplast] + [GL0501] MGDG(16:0/18:2(9Z,12Z)), eukaryotic [chloroplastMembrane] -> H+ [chloroplast] + Uridine diphosphate [chloroplast] + [GL0501] DGDG(16:0/18:2(9Z,12Z)), eukaryotic [chloroplastMembrane]
   Genes: DGD2
   KEGG R04469

66. galactolipid galactosyltransferase
   [GL0501] MGDG(16:0/18:2(9Z,12Z)), eukaryotic [chloroplastMembrane] + [GL0501] MGDG(18:2(9Z,12Z)_18:3(9Z,12Z,15Z)) [chloroplastMembrane] + 0.033898 prot_Q93Y07 [chloroplast] -> [GL0501] DGDG(18:2(9Z,12Z)_18:3(9Z,12Z,15Z)) [chloroplastMembrane] + [GL0201] DG(16:0/18:2(9Z,12Z)), eukaryotic [chloroplastMembrane]
   Genes: SFR2
   KEGG R04472

67. monogalactosyldiacylglycerol synthase
   UDP-alpha-D-galactose [chloroplast] + 4.57185 prot_O81770 [chloroplast] + [GL0201] DG(16:0/18:2(9Z,12Z)), eukaryotic [chloroplastMembrane] -> H+ [chloroplast] + Uridine diphosphate [chloroplast] + [GL0501] MGDG(16:0/18:2(9Z,12Z)), eukaryotic [chloroplastMembrane]
   Genes: MGD1
   KEGG R02691

68. galactolipid galactosyltransferase
   [GL0501] MGDG(16:0/18:2(9Z,12Z)), eukaryotic [chloroplastMembrane] + [GL0501] MGDG(18:3(9Z,12Z,15Z)/18:3(9Z,12Z,15Z)) [chloroplastMembrane] + 0.033898 prot_Q93Y07 [chloroplast] -> [GL0501] DGDG(18:3(9Z,12Z,15Z)/18:3(9Z,12Z,15Z)) [chloroplastMembrane] + [GL0201] DG(16:0/18:2(9Z,12Z)), eukaryotic [chloroplastMembrane]
   Genes: SFR2
   KEGG R04472

69. monogalactosyldiacylglycerol synthase
   UDP-alpha-D-galactose [chloroplast] + 4.11801 prot_O82730 [chloroplast] + [GL0201] DG(16:0/18:2(9Z,12Z)), eukaryotic [chloroplastMembrane] -> H+ [chloroplast] + Uridine diphosphate [chloroplast] + [GL0501] MGDG(16:0/18:2(9Z,12Z)), eukaryotic [chloroplastMembrane]
   Genes: MGD2
   KEGG R02691

70. galactolipid galactosyltransferase
   [GL0501] MGDG(16:0/18:2(9Z,12Z)), eukaryotic [chloroplastMembrane] + [GL0501] MGDG(18:3(9Z,12Z,15Z)/16:2(7Z,10Z)), prokaryotic [chloroplastMembrane] + 0.033898 prot_Q93Y07 [chloroplast] -> [GL0501] DGDG(18:3(9Z,12Z,15Z)/16:2(7Z,10Z)), prokaryotic [chloroplastMembrane] + [GL0201] DG(16:0/18:2(9Z,12Z)), eukaryotic [chloroplastMembrane]
   Genes: SFR2
   KEGG R04472

71. galactolipid galactosyltransferase
   [GL0501] MGDG(18:3(9Z,12Z,15Z)/16:3(7Z,10Z,13Z)), prokaryotic [chloroplastMembrane] + [GL0501] MGDG(16:0/18:2(9Z,12Z)), eukaryotic [chloroplastMembrane] + 0.033898 prot_Q93Y07 [chloroplast] -> [GL0501] DGDG(18:3(9Z,12Z,15Z)/16:3(7Z,10Z,13Z)), prokaryotic [chloroplastMembrane] + [GL0201] DG(16:0/18:2(9Z,12Z)), eukaryotic [chloroplastMembrane]
   Genes: SFR2
   KEGG R04472

72. galactolipid galactosyltransferase
   [GL0501] MGDG(16:0/18:2(9Z,12Z)), eukaryotic [chloroplastMembrane] + [GL0501] MGDG(18:2(9Z,12Z)_18:3(9Z,12Z,15Z)) [chloroplastMembrane] + 0.033898 prot_Q93Y07 [chloroplast] -> [GL0501] DGDG(16:0/18:2(9Z,12Z)), eukaryotic [chloroplastMembrane] + [GL0201] DG(18:2(9Z,12Z)_18:3(9Z,12Z,15Z)) [chloroplastMembrane]
   Genes: SFR2
   KEGG R04472

73. galactolipid galactosyltransferase
   [GL0501] MGDG(16:0/18:2(9Z,12Z)), eukaryotic [chloroplastMembrane] + [GL0501] MGDG(18:3(9Z,12Z,15Z)/18:3(9Z,12Z,15Z)) [chloroplastMembrane] + 0.033898 prot_Q93Y07 [chloroplast] -> [GL0501] DGDG(16:0/18:2(9Z,12Z)), eukaryotic [chloroplastMembrane] + [GL0201] DG(18:3(9Z,12Z,15Z)/18:3(9Z,12Z,15Z)) [chloroplastMembrane]
   Genes: SFR2
   KEGG R04472

74. phosphatic acid phosphatase
   H2O [chloroplast] + 0.0287845 prot_Q9ZU49 [chloroplast] + [GP1001] PA(16:0/18:2(9Z,12Z)), eukaryotic [chloroplastMembrane] -> Orthophosphate [chloroplast] + [GL0201] DG(16:0/18:2(9Z,12Z)), eukaryotic [chloroplastMembrane]
   Genes: PAP1
   KEGG R02239

75. phosphatic acid phosphatase
   H2O [chloroplast] + 0.0240074 prot_F4J220 [chloroplast] + [GP1001] PA(16:0/18:2(9Z,12Z)), eukaryotic [chloroplastMembrane] -> Orthophosphate [chloroplast] + [GL0201] DG(16:0/18:2(9Z,12Z)), eukaryotic [chloroplastMembrane]
   Genes: LPPepsilon1
   KEGG R02239

76. phosphatic acid phosphatase
   H2O [chloroplast] + 0.0202087 prot_Q6NLA5 [chloroplast] + [GP1001] PA(16:0/18:2(9Z,12Z)), eukaryotic [chloroplastMembrane] -> Orthophosphate [chloroplast] + [GL0201] DG(16:0/18:2(9Z,12Z)), eukaryotic [chloroplastMembrane]
   Genes: LPPgamma
   KEGG R02239

77. phosphatic acid phosphatase
   H2O [chloroplast] + 0.0247411 prot_Q6NQL6 [chloroplast] + [GP1001] PA(16:0/18:2(9Z,12Z)), eukaryotic [chloroplastMembrane] -> Orthophosphate [chloroplast] + [GL0201] DG(16:0/18:2(9Z,12Z)), eukaryotic [chloroplastMembrane]
   Genes: LPPepsilon2
   KEGG R02239

78. phosphatic acid phosphatase
   H2O [chloroplast] + 0.0256607 prot_Q9XI60 [chloroplast] + [GP1001] PA(18:2(9Z,12Z)/18:2(9Z,12Z)) [chloroplastMembrane] -> Orthophosphate [chloroplast] + [GL0201] DG(18:2(9Z,12Z)/18:2(9Z,12Z)) [chloroplastMembrane]
   Genes: LPP2
   KEGG R02239

79. monogalactosyldiacylglycerol synthase
   UDP-alpha-D-galactose [chloroplast] + 4.13855 prot_Q9SI93 [chloroplast] + [GL0201] DG(18:2(9Z,12Z)/18:2(9Z,12Z)) [chloroplastMembrane] -> H+ [chloroplast] + Uridine diphosphate [chloroplast] + [GL0501] MGDG(18:2(9Z,12Z)/18:2(9Z,12Z)) [chloroplastMembrane]
   Genes: MGDC
   KEGG R02691

80. digalactosyldiacylglycerol synthase
   UDP-alpha-D-galactose [chloroplast] + 8.13291 prot_Q9S7D1 [chloroplast] + [GL0501] MGDG(18:2(9Z,12Z)/18:2(9Z,12Z)) [chloroplastMembrane] -> H+ [chloroplast] + Uridine diphosphate [chloroplast] + [GL0501] DGDG(18:2(9Z,12Z)/18:2(9Z,12Z)) [chloroplastMembrane]
   Genes: DGD1
   KEGG R04469

81. digalactosyldiacylglycerol synthase
   UDP-alpha-D-galactose [chloroplast] + 20.2463 prot_Q8W1S1 [chloroplast] + [GL0501] MGDG(18:2(9Z,12Z)/18:2(9Z,12Z)) [chloroplastMembrane] -> H+ [chloroplast] + Uridine diphosphate [chloroplast] + [GL0501] DGDG(18:2(9Z,12Z)/18:2(9Z,12Z)) [chloroplastMembrane]
   Genes: DGD2
   KEGG R04469

82. galactolipase
   2 H2O [chloroplast] + [GL0501] MGDG(18:2(9Z,12Z)/18:2(9Z,12Z)) [chloroplastMembrane] + 2.10049 prot_Q9MA46 [chloroplast] -> 2 H+ [chloroplast] + 3-beta-D-Galactosyl-sn-glycerol [chloroplast] + 2 [FA0101] FA 18:2(9Z,12Z) [chloroplastMembrane]
   Genes: DGL
   KEGG R04471

83. galactolipid galactosyltransferase
   [GL0501] MGDG(18:3(9Z,12Z,15Z)/16:3(7Z,10Z,13Z)), prokaryotic [chloroplastMembrane] + [GL0501] MGDG(18:2(9Z,12Z)/18:2(9Z,12Z)) [chloroplastMembrane] + 0.033898 prot_Q93Y07 [chloroplast] -> [GL0501] DGDG(18:2(9Z,12Z)/18:2(9Z,12Z)) [chloroplastMembrane] + [GL0201] DG(18:3(9Z,12Z,15Z)/16:3(7Z,10Z,13Z)), prokaryotic [chloroplastMembrane]
   Genes: SFR2
   KEGG R04472

84. galactolipid galactosyltransferase
   [GL0501] MGDG(18:2(9Z,12Z)/18:2(9Z,12Z)) [chloroplastMembrane] + [GL0501] MGDG(18:2(9Z,12Z)_18:3(9Z,12Z,15Z)) [chloroplastMembrane] + 0.033898 prot_Q93Y07 [chloroplast] -> [GL0501] DGDG(18:2(9Z,12Z)_18:3(9Z,12Z,15Z)) [chloroplastMembrane] + [GL0201] DG(18:2(9Z,12Z)/18:2(9Z,12Z)) [chloroplastMembrane]
   Genes: SFR2
   KEGG R04472

85. monogalactosyldiacylglycerol synthase
   UDP-alpha-D-galactose [chloroplast] + 4.57185 prot_O81770 [chloroplast] + [GL0201] DG(18:2(9Z,12Z)/18:2(9Z,12Z)) [chloroplastMembrane] -> H+ [chloroplast] + Uridine diphosphate [chloroplast] + [GL0501] MGDG(18:2(9Z,12Z)/18:2(9Z,12Z)) [chloroplastMembrane]
   Genes: MGD1
   KEGG R02691

86. galactolipid galactosyltransferase
   [GL0501] MGDG(18:2(9Z,12Z)/18:2(9Z,12Z)) [chloroplastMembrane] + [GL0501] MGDG(18:3(9Z,12Z,15Z)/18:3(9Z,12Z,15Z)) [chloroplastMembrane] + 0.033898 prot_Q93Y07 [chloroplast] -> [GL0501] DGDG(18:3(9Z,12Z,15Z)/18:3(9Z,12Z,15Z)) [chloroplastMembrane] + [GL0201] DG(18:2(9Z,12Z)/18:2(9Z,12Z)) [chloroplastMembrane]
   Genes: SFR2
   KEGG R04472

87. monogalactosyldiacylglycerol synthase
   UDP-alpha-D-galactose [chloroplast] + 4.11801 prot_O82730 [chloroplast] + [GL0201] DG(18:2(9Z,12Z)/18:2(9Z,12Z)) [chloroplastMembrane] -> H+ [chloroplast] + Uridine diphosphate [chloroplast] + [GL0501] MGDG(18:2(9Z,12Z)/18:2(9Z,12Z)) [chloroplastMembrane]
   Genes: MGD2
   KEGG R02691

88. galactolipid galactosyltransferase
   [GL0501] MGDG(18:2(9Z,12Z)/18:2(9Z,12Z)) [chloroplastMembrane] + [GL0501] MGDG(18:3(9Z,12Z,15Z)/16:2(7Z,10Z)), prokaryotic [chloroplastMembrane] + 0.033898 prot_Q93Y07 [chloroplast] -> [GL0501] DGDG(18:3(9Z,12Z,15Z)/16:2(7Z,10Z)), prokaryotic [chloroplastMembrane] + [GL0201] DG(18:2(9Z,12Z)/18:2(9Z,12Z)) [chloroplastMembrane]
   Genes: SFR2
   KEGG R04472

89. galactolipid galactosyltransferase
   [GL0501] MGDG(18:3(9Z,12Z,15Z)/16:3(7Z,10Z,13Z)), prokaryotic [chloroplastMembrane] + [GL0501] MGDG(18:2(9Z,12Z)/18:2(9Z,12Z)) [chloroplastMembrane] + 0.033898 prot_Q93Y07 [chloroplast] -> [GL0501] DGDG(18:3(9Z,12Z,15Z)/16:3(7Z,10Z,13Z)), prokaryotic [chloroplastMembrane] + [GL0201] DG(18:2(9Z,12Z)/18:2(9Z,12Z)) [chloroplastMembrane]
   Genes: SFR2
   KEGG R04472

90. galactolipid galactosyltransferase
   [GL0501] MGDG(18:2(9Z,12Z)/18:2(9Z,12Z)) [chloroplastMembrane] + [GL0501] MGDG(18:2(9Z,12Z)_18:3(9Z,12Z,15Z)) [chloroplastMembrane] + 0.033898 prot_Q93Y07 [chloroplast] -> [GL0501] DGDG(18:2(9Z,12Z)/18:2(9Z,12Z)) [chloroplastMembrane] + [GL0201] DG(18:2(9Z,12Z)_18:3(9Z,12Z,15Z)) [chloroplastMembrane]
   Genes: SFR2
   KEGG R04472

91. galactolipid galactosyltransferase
   [GL0501] MGDG(18:2(9Z,12Z)/18:2(9Z,12Z)) [chloroplastMembrane] + [GL0501] MGDG(18:3(9Z,12Z,15Z)/18:3(9Z,12Z,15Z)) [chloroplastMembrane] + 0.033898 prot_Q93Y07 [chloroplast] -> [GL0501] DGDG(18:2(9Z,12Z)/18:2(9Z,12Z)) [chloroplastMembrane] + [GL0201] DG(18:3(9Z,12Z,15Z)/18:3(9Z,12Z,15Z)) [chloroplastMembrane]
   Genes: SFR2
   KEGG R04472

92. phosphatic acid phosphatase
   H2O [chloroplast] + 0.0287845 prot_Q9ZU49 [chloroplast] + [GP1001] PA(18:2(9Z,12Z)/18:2(9Z,12Z)) [chloroplastMembrane] -> Orthophosphate [chloroplast] + [GL0201] DG(18:2(9Z,12Z)/18:2(9Z,12Z)) [chloroplastMembrane]
   Genes: PAP1
   KEGG R02239

93. phosphatic acid phosphatase
   H2O [chloroplast] + 0.0240074 prot_F4J220 [chloroplast] + [GP1001] PA(18:2(9Z,12Z)/18:2(9Z,12Z)) [chloroplastMembrane] -> Orthophosphate [chloroplast] + [GL0201] DG(18:2(9Z,12Z)/18:2(9Z,12Z)) [chloroplastMembrane]
   Genes: LPPepsilon1
   KEGG R02239

94. phosphatic acid phosphatase
   H2O [chloroplast] + 0.0202087 prot_Q6NLA5 [chloroplast] + [GP1001] PA(18:2(9Z,12Z)/18:2(9Z,12Z)) [chloroplastMembrane] -> Orthophosphate [chloroplast] + [GL0201] DG(18:2(9Z,12Z)/18:2(9Z,12Z)) [chloroplastMembrane]
   Genes: LPPgamma
   KEGG R02239

95. phosphatic acid phosphatase
   H2O [chloroplast] + 0.0247411 prot_Q6NQL6 [chloroplast] + [GP1001] PA(18:2(9Z,12Z)/18:2(9Z,12Z)) [chloroplastMembrane] -> Orthophosphate [chloroplast] + [GL0201] DG(18:2(9Z,12Z)/18:2(9Z,12Z)) [chloroplastMembrane]
   Genes: LPPepsilon2
   KEGG R02239

96. phosphatic acid phosphatase
   H2O [chloroplast] + 0.0256607 prot_Q9XI60 [chloroplast] + [GP1001] PA(18:1(9Z)_18:2(9Z,12Z)) [chloroplastMembrane] -> Orthophosphate [chloroplast] + [GL0201] DG(18:1(9Z)_18:2(9Z,12Z)) [chloroplastMembrane]
   Genes: LPP2
   KEGG R02239

97. monogalactosyldiacylglycerol synthase
   UDP-alpha-D-galactose [chloroplast] + 4.13855 prot_Q9SI93 [chloroplast] + [GL0201] DG(18:1(9Z)_18:2(9Z,12Z)) [chloroplastMembrane] -> H+ [chloroplast] + Uridine diphosphate [chloroplast] + [GL0501] MGDG(18:1(9Z)/18:2(9Z,12Z)) [chloroplastMembrane]
   Genes: MGDC
   KEGG R02691

98. digalactosyldiacylglycerol synthase
   UDP-alpha-D-galactose [chloroplast] + 8.13291 prot_Q9S7D1 [chloroplast] + [GL0501] MGDG(18:1(9Z)/18:2(9Z,12Z)) [chloroplastMembrane] -> H+ [chloroplast] + Uridine diphosphate [chloroplast] + [GL0501] DGDG(18:1(9Z)_18:2(9Z,12Z)) [chloroplastMembrane]
   Genes: DGD1
   KEGG R04469

99. digalactosyldiacylglycerol synthase
   UDP-alpha-D-galactose [chloroplast] + 20.2463 prot_Q8W1S1 [chloroplast] + [GL0501] MGDG(18:1(9Z)/18:2(9Z,12Z)) [chloroplastMembrane] -> H+ [chloroplast] + Uridine diphosphate [chloroplast] + [GL0501] DGDG(18:1(9Z)_18:2(9Z,12Z)) [chloroplastMembrane]
   Genes: DGD2
   KEGG R04469

100. galactolipid galactosyltransferase
   [GL0501] MGDG(18:3(9Z,12Z,15Z)/16:3(7Z,10Z,13Z)), prokaryotic [chloroplastMembrane] + [GL0501] MGDG(18:1(9Z)/18:2(9Z,12Z)) [chloroplastMembrane] + 0.033898 prot_Q93Y07 [chloroplast] -> [GL0501] DGDG(18:1(9Z)_18:2(9Z,12Z)) [chloroplastMembrane] + [GL0201] DG(18:3(9Z,12Z,15Z)/16:3(7Z,10Z,13Z)), prokaryotic [chloroplastMembrane]
   Genes: SFR2
   KEGG R04472